Model Exported from COBRA Toolbox (hongzhonglu/yeast_GEM_multi_omics_analysis): Folate biosynthesis
Organism: Saccharomyces cerevisiae S288C
12 reactions and 10 genes.

reaction | equation | compartment | EC | gene rule | PMID
4-amino-4-deoxychorismate synthase | chorismate + L-glutamine → 4-amino-4-deoxychorismate + L-glutamate | cytoplasm | - | ABZ1 [YNR033W] | -
4-aminobenzoate synthase | 4-amino-4-deoxychorismate → 4-aminobenzoate + H+ + pyruvate | cytoplasm | - | ABZ2 [YMR289W] | -
dihydrofolate synthase | 7,8-dihydropteroate + ATP + L-glutamate → ADP + dihydrofolic acid + H+ + phosphate | cytoplasm | - | FOL3 [YMR113W] | -
dihydrofolate reductase | dihydrofolic acid + H+ + NADPH → NADP(+) + THF | cytoplasm | - | DFR1 [YOR236W] | -
tetrahydrofolate:L-glutamate gamma-ligase (ADP-forming) | ATP + L-glutamate + THF ⇌ 5,6,7,8-tetrahydrofolyl-L-glutamic acid + ADP + H+ + phosphate | cytoplasm | - | RMA1 [YKL132C] or MET7 [YOR241W] | -
dihydrofolate reductase | dihydrofolic acid + H+ + NADPH → NADP(+) + THF | cytoplasm | - | DFR1 [YOR236W] | -
dihydroneopterin aldolase | 7,8-dihydroneopterin → 2-amino-6-(hydroxymethyl)-7,8-dihydropteridin-4-ol + glycolaldehyde | cytoplasm | - | FOL1 [YNL256W] | -
dihydropteroate synthase | 2-amino-6-(hydroxymethyl)-7,8-dihydropteridin-4-ol + 4-aminobenzoate → 7,8-dihydropteroate + H2O | cytoplasm | - | FOL1 [YNL256W] | -
GTP cyclohydrolase I | GTP + H2O → 7,8-dihydroneopterin 3'-triphosphate + formate + H+ | cytoplasm | - | FOL2 [YGR267C] | -
alkaline phosphatase (dihydroneopterin) | 7,8-dihydroneopterin 3'-triphosphate + 3 H2O → 7,8-dihydroneopterin + 2 H+ + 3 phosphate | cytoplasm | - | PHO8 [YDR481C] | -
dihydroneopterin triphosphate pyrophosphatase | 7,8-dihydroneopterin 3'-triphosphate + H2O → 7,8-dihydroneopterin 3'-phosphate + diphosphate + H+ | cytoplasm | - | - | -
dihydroneopterin monophosphate dephosphorylase | 7,8-dihydroneopterin 3'-phosphate + H2O → 7,8-dihydroneopterin + phosphate | cytoplasm | - | GET3 [YDL100C] | -